Glycolysis / Gluconeogenesis - Leptolyngbya sp. 15MV
KEGG pathway lepv00010
Organism: Leptolyngbya sp. 15MV (Prokaryotes > Bacteria > Cyanobacteriota > Leptolyngbya)
The steps and any description are KEGG's general ones. This genome's genes are matched to them by orthology.
Only part of this genome's gene assignments is listed here.
Class: Metabolism > Carbohydrate metabolism

Glycolysis is the process of converting glucose into pyruvate and generating small amounts of ATP (energy) and NADH (reducing power). It is a central pathway that produces important precursor metabolites: six-carbon compounds of glucose-6P and fructose-6P and three-carbon compounds of glycerone-P, glyceraldehyde-3P, glycerate-3P, phosphoenolpyruvate, and pyruvate. Acetyl-CoA, another important precursor metabolite, is produced by oxidative decarboxylation of pyruvate. When the enzyme genes of this pathway are examined in completely sequenced genomes, the reaction steps of three-carbon compounds from glycerone-P to pyruvate form a conserved core module, which is found in almost all organisms and which sometimes contains operon structures in bacterial genomes. Gluconeogenesis is a synthesis pathway of glucose from noncarbohydrate precursors. It is essentially a reversal of glycolysis with minor variations of alternative paths.

Pyruvate oxidation, pyruvate => acetyl-CoA (module M00307, complete in this genome)
Step 1: Pyruvate + Thiamin diphosphate => 2-(alpha-Hydroxyethyl)thiamine diphosphate. Pyruvate + Thiamin diphosphate <=> 2-(alpha-Hydroxyethyl)thiamine diphosphate + CO2 (R00014, EC 1.2.4.1). Catalysed by pyruvate dehydrogenase E1 component subunit alpha: J4558_21950; pyruvate dehydrogenase E1 component subunit beta: J4558_21700.
Step 2: 2-(alpha-Hydroxyethyl)thiamine diphosphate + Enzyme N6-(lipoyl)lysine <=> [Dihydrolipoyllysine-residue acetyltransferase] S-acetyldihydrolipoyllysine + Thiamin diphosphate (R03270, EC 1.2.4.1). Catalysed by pyruvate dehydrogenase E1 component subunit alpha: J4558_21950; pyruvate dehydrogenase E1 component subunit beta: J4558_21700.
Step 3: [Dihydrolipoyllysine-residue acetyltransferase] S-acetyldihydrolipoyllysine <=> Acetyl-CoA + Enzyme N6-(dihydrolipoyl)lysine. Acetyl-CoA + Enzyme N6-(dihydrolipoyl)lysine <=> CoA + [Dihydrolipoyllysine-residue acetyltransferase] S-acetyldihydrolipoyllysine (R02569, EC 2.3.1.12). Catalysed by pyruvate dehydrogenase E2 component (dihydrolipoyllysine-residue acetyltransferase): J4558_16005.
* Alternative to steps 1-3: Pyruvate => Acetyl-CoA. Pyruvate + CoA + NAD+ <=> Acetyl-CoA + CO2 + NADH + H+ (R00209, EC 1.2.1.104). Catalysed by pyruvate dehydrogenase E1 component subunit alpha: J4558_21950; pyruvate dehydrogenase E1 component subunit beta: J4558_21700; dihydrolipoyl dehydrogenase: lpdA (J4558_11365); pyruvate dehydrogenase E2 component (dihydrolipoyllysine-residue acetyltransferase): J4558_16005. Alternatively: 2 Reduced ferredoxin + Acetyl-CoA + CO2 + 2 H+ <=> 2 Oxidized ferredoxin + Pyruvate + CoA (R01196, EC 1.2.7.11). Catalysed by 2-oxoglutarate/2-oxoacid ferredoxin oxidoreductase subunit alpha: J4558_05060, J4558_05660, J4558_23600.
Step 4: Enzyme N6-(dihydrolipoyl)lysine <=> Enzyme N6-(lipoyl)lysine. Enzyme N6-(dihydrolipoyl)lysine + NAD+ <=> Enzyme N6-(lipoyl)lysine + NADH + H+ (R07618, EC 1.8.1.4). Catalysed by dihydrolipoyl dehydrogenase: lpdA.

Gluconeogenesis, oxaloacetate => fructose-6P (module M00003, partly present)
Step 1: Oxaloacetate => Phosphoenolpyruvate. ATP + Oxaloacetate <=> ADP + Phosphoenolpyruvate + CO2 (R00341, EC 4.1.1.49). Catalysed by phosphoenolpyruvate carboxykinase (ATP): pckA (J4558_12575), J4558_21140.
Step 2: Phosphoenolpyruvate <=> 2-Phospho-D-glycerate. Reaction R00658.
Step 3: 2-Phospho-D-glycerate <=> 3-Phospho-D-glycerate (R01518, EC 5.4.2.11). Catalysed by 2,3-bisphosphoglycerate-dependent phosphoglycerate mutase: gpmA (J4558_02475).
Step 4: 3-Phospho-D-glycerate <=> 3-Phospho-D-glyceroyl phosphate. Reaction R01512.
Step 5: 3-Phospho-D-glyceroyl phosphate <=> D-Glyceraldehyde 3-phosphate. D-Glyceraldehyde 3-phosphate + Orthophosphate + NAD+ <=> 3-Phospho-D-glyceroyl phosphate + NADH + H+ (R01061, EC 1.2.1.12). Catalysed by glyceraldehyde 3-phosphate dehydrogenase (phosphorylating): gap (J4558_07525), gap (J4558_26630).
Step 6: D-Glyceraldehyde 3-phosphate <=> Glycerone phosphate (R01015, EC 5.3.1.1). Catalysed by triosephosphate isomerase (TIM): tpiA (J4558_02620).
Step 7: Glycerone phosphate + D-Glyceraldehyde 3-phosphate <=> D-Fructose 1,6-bisphosphate. Reaction R01068.
Step 8: D-Fructose 1,6-bisphosphate => D-Fructose 6-phosphate. D-Fructose 1,6-bisphosphate + H2O <=> D-Fructose 6-phosphate + Orthophosphate (R00762, EC 3.1.3.11). Catalysed by fructose-1,6-bisphosphatase II / sedoheptulose-1,7-bisphosphatase: glpX (J4558_04085), glpX (J4558_21860).

Further reactions
* D-Fructose 6-phosphate => D-Fructose 1,6-bisphosphate. ATP + D-Fructose 6-phosphate <=> ADP + D-Fructose 1,6-bisphosphate (R00756, EC 2.7.1.11). Catalysed by ATP-dependent phosphofructokinase / diphosphate-dependent phosphofructokinase: coxB (J4558_26555).
* D-Fructose 6-phosphate <=> D-Fructose 1,6-bisphosphate. Diphosphate + D-Fructose 6-phosphate <=> Orthophosphate + D-Fructose 1,6-bisphosphate (R00764, EC 2.7.1.90). Catalysed by ATP-dependent phosphofructokinase / diphosphate-dependent phosphofructokinase: coxB.
* Acetyl-CoA => Acetate. ATP + Acetate + CoA <=> ADP + Acetyl-CoA + Orthophosphate (R00229, EC 6.2.1.13). Catalysed by acetate---CoA ligase (ADP-forming): J4558_23960.
* Acetate => Acetyl-CoA. ATP + Acetate + CoA <=> AMP + Diphosphate + Acetyl-CoA (R00235, EC 6.2.1.1). Catalysed by acetyl-CoA synthetase: acs (J4558_03475), acs (J4558_18660).
* Ethanol <=> Acetaldehyde. Ethanol + NAD+ <=> Acetaldehyde + NADH + H+ (R00754, EC 1.1.1.1). Catalysed by S-(hydroxymethyl)glutathione dehydrogenase / alcohol dehydrogenase: J4558_00640.

Modules complete in this genome
* Pyruvate oxidation, pyruvate => acetyl-CoA (M00307)
